AGORA2 Campylobacter coli Z156: Purine catabolism
Organism: Campylobacter coli Z156
4 reactions and 5 genes.

- 5-amino-1-(5-phospho-D-ribosyl)imidazole-4-carboxylate + H+ => 5-amino-1-(5-phospho-D-ribosyl)imidazole + CO2 in the cytosol. 5aizc decarboxylase (EC 4.1.1.21), encoded by (CCO99_RS05150 and unknown gene) or CCO99_RS05150. MetaNetX MNXR81638.
- 5-Hydroxyisourate + H2O <=> 5-Hydroxy-2-oxo-4-ureido-2,5-dihydro-1H-imidazole-5-carboxylate + H+ in the cytosol. 5-Hydroxyisourate amidohydrolase, encoded by FOC43_RS01690 or CCO99_RS02940 or WP_002814321.1.
- 5-Ureido-4-imidazole carboxylate + H2O + 2 H+ <=> 4-Amino-5-imidazolecarboxylic acid + CO2 + Ammonium in the cytosol. 5-Ureido-4-imidazole carboxylate hydrolase, encoded by CCO99_RS03470.
- H2O + Ureidoglycine <=> Ammonium + (-)-Ureidoglycolate in the cytosol. Ureidoglycine aminohydrolase (EC 3.5.3.26), encoded by CCO99_RS03470. MetaNetX MNXR84385.